A KEGG organism pathway
Organism: Plantibacter sp. RU18
Genes are placed on KEGG's reference pathway by orthology. The organism may not use every step.
Only part of this genome's gene assignments is listed here.

Reactions:
- D-Ribose 5-phosphate + D-Glyceraldehyde 3-phosphate + L-Glutamine => Pyridoxal phosphate. D-Ribose 5-phosphate + D-Glyceraldehyde 3-phosphate + L-Glutamine <=> Pyridoxal phosphate + L-Glutamate + 3 H2O + Orthophosphate (R10089, EC 4.3.3.6). Catalysed by pyridoxal 5'-phosphate synthase pdxS subunit: pdxS (ABMA10_11905).

This pathway is Vitamin B6 metabolism - Plantibacter sp. RU18.
KEGG pathway plaa00750
Class: Metabolism > Metabolism of cofactors and vitamins
